Peptidoglycan biosynthesis in Lactiplantibacillus plantarum WCFS1
Subsystem of LPL_RA6 (Devlin-Moyer/macaw), a genome-scale metabolic model of Lactiplantibacillus plantarum WCFS1. It holds 7 reactions and 5 genes.

reaction | equation | compartment | EC | gene rule | PMID
UDP-N-acetylmuramoyl-L-alanyl-D-glutamyl-L-lysine:alanyl-D-alanine ligase (ADP-forming) | ATP + D-Alanyl-D-alanine + UDP-N-acetylmuramoyl-L-alanyl-gamma-D-glutamyl-L-lysine ⇌ ADP + Orthophosphate + UDPMurNAc(oyl-L-Ala-D-gamma-Glu-L-Lys-D-Ala-D-Ala) | system | 6.3.2.10 | lp_0518 | -
UDPMurAc(oyl-L-Ala-D-gamma-Glu-L-Lys-D-Ala-D-Ala):undecaprenyl-phosphate phospho-N-acetylmuramoyl-pentapeptide-transferase | UDPMurNAc(oyl-L-Ala-D-gamma-Glu-L-Lys-D-Ala-D-Ala) + di-trans,poly-cis-Undecaprenyl phosphate ⇌ UMP + MurAc(oyl-L-Ala-D-gamma-Glu-L-Lys-D-Ala-D-Ala)-diphospho-undecaprenol | system | 2.7.8.13 | lp_2199 | -
UDP-N-acetyl-D-glucosamine:N-acetyl-alpha-D-muramyl(oyl-L-Ala-gamma-D-Glu-L-Lys-D-Ala-D-Ala)-diphosphoundecaprenol 4-beta-N-acetylglucosaminlytransferase | UDP-N-acetyl-alpha-D-glucosamine + MurAc(oyl-L-Ala-D-gamma-Glu-L-Lys-D-Ala-D-Ala)-diphospho-undecaprenol ⇌ UDP + Undecaprenyl-diphospho-N-acetylmuramoyl-(N-acetylglucosamine)-L-alanyl-gamma-D-glutamyl-L-lysyl-D-alanyl-D-alanine | system | 2.4.1.227 | lp_2196 | -
ATP:undecaprenol phosphotransferase | ATP + di-trans,poly-cis-Undecaprenol → ADP + di-trans,poly-cis-Undecaprenyl phosphate | system | 2.7.1.66 | lp_1968 | -
UDP-N-acetylmuramoyl-L-alanyl-gamma-D-glutamyl-meso-2,6-diaminopimeloyl-D-alanyl-D-alanine:undecaprenyl-phosphate phospho-N-acetylmuramoyl-pentapeptide-transferase | UDP-N-acetylmuramoyl-L-alanyl-D-glutamyl-6-carboxy-L-lysyl-D-alanyl-D-alanine + di-trans,poly-cis-Undecaprenyl phosphate → UMP + Undecaprenyl-diphospho-N-acetylmuramoyl-L-alanyl-D-glutamyl-meso-2,6-diaminopimeloyl-D-alanyl-D-alanine | system | 2.7.8.13 | lp_2199 | -
UDP-N-acetyl-D-glucosamine:undecaprenyl-diphospho-N-acetylmuramoyl-L-alanyl-gamma-D-glutamyl-meso-2,6-diaminopimeloyl-D-alanyl-D-alanine 4-beta-N-acetylglucosaminlytransferase | UDP-N-acetyl-alpha-D-glucosamine + Undecaprenyl-diphospho-N-acetylmuramoyl-L-alanyl-D-glutamyl-meso-2,6-diaminopimeloyl-D-alanyl-D-alanine → UDP + Undecaprenyl-diphospho-N-acetylmuramoyl-(N-acetylglucosamine)-L-alanyl-D-glutamyl-meso-2,6-diaminopimeloyl-D-alanyl-D-alanine | system | 2.4.1.227 | lp_2196 | -
undecaprenyl-diphosphate phosphohydrolase | H2O + di-trans,poly-cis-Undecaprenyl diphosphate → Orthophosphate + di-trans,poly-cis-Undecaprenyl phosphate | system | 3.6.1.27 | lp_3407 | -